# C5-Branched dibasic acid metabolism - Desulfovibrio sp. 86
KEGG pathway delf00660
Organism: Desulfovibrio sp. 86 (Prokaryotes > Bacteria > Thermodesulfobacteriota > Desulfovibrio)
The steps and any description are KEGG's general ones. This genome's genes are matched to them by orthology.
Only part of this genome's gene assignments is listed here.
Class: Metabolism > Carbohydrate metabolism

## Isoleucine biosynthesis, pyruvate => 2-oxobutanoate (module M00535, partly present)
1. Pyruvate => (R)-2-Methylmalate. Reaction R07399.
2. (R)-2-Methylmalate <=> 2-Methylmaleate. (R)-2-Methylmalate <=> 2-Methylmaleate + H2O (R03896, EC 4.2.1.35). Catalysed by 3-isopropylmalate/(R)-2-methylmalate dehydratase large subunit: dmdA (DESU86_2275); 3-isopropylmalate/(R)-2-methylmalate dehydratase small subunit: leuD (DESU86_2276).
3. 2-Methylmaleate <=> D-erythro-3-Methylmalate. 2-Methylmaleate + H2O <=> D-erythro-3-Methylmalate (R03898, EC 4.2.1.35). Catalysed by 3-isopropylmalate/(R)-2-methylmalate dehydratase large subunit: dmdA; 3-isopropylmalate/(R)-2-methylmalate dehydratase small subunit: leuD.
4. D-erythro-3-Methylmalate <=> 2-Oxobutanoate. 2-Oxobutanoate + CO2 + NADH + H+ <=> D-erythro-3-Methylmalate + NAD+ (R00994, EC 1.1.1.85). Catalysed by 3-isopropylmalate dehydrogenase: leuB (DESU86_2277).

## Further reactions
Pyruvate => (S)-2-Acetolactate. (S)-2-Acetolactate + CO2 <=> 2 Pyruvate (R00226, EC 2.2.1.6). Catalysed by acetolactate synthase I/III small subunit: ilvH (DESU86_0964), ilvN (DESU86_2020).
Itaconate <=> Itaconyl-CoA. ATP + Itaconate + CoA <=> ADP + Orthophosphate + Itaconyl-CoA (R02404, EC 6.2.1.5). Catalysed by succinyl-CoA synthetase alpha subunit: sucD (DESU86_0492); succinyl-CoA synthetase beta subunit: sucC (DESU86_0493).
